# Nucleotide metabolism - Folsomia candida
KEGG pathway fcd01232
Organism: Folsomia candida (Eukaryotes > Animals > other Arthropods > Springtails)
Derived from the reference map by orthology, which does not show that the pathway is active here.
Class: Pathway map

Deoxyribonucleotide biosynthesis, ADP/GDP/CDP/UDP => dATP/dGTP/dCTP/dUTP (module M00053, complete in this genome)
Step 1: ADP => dADP. dADP + Thioredoxin disulfide + H2O <=> Thioredoxin + ADP (R02017, EC 1.17.4.1). Catalysed by ribonucleoside-diphosphate reductase subunit M1: RnrL (110851853); ribonucleoside-diphosphate reductase subunit M2: RnrS (110852546).
Step 2: dADP <=> dATP. ATP + dADP <=> ADP + dATP (R01137, EC 2.7.4.6). Catalysed by nucleoside-diphosphate kinase: 110846788, 110849118, awd (110850769), 110857007.
Step 3: New starting compound: GDP => dGDP. dGDP + Thioredoxin disulfide + H2O <=> GDP + Thioredoxin (R02019, EC 1.17.4.1). Catalysed by ribonucleoside-diphosphate reductase subunit M1: RnrL; ribonucleoside-diphosphate reductase subunit M2: RnrS.
Step 4: dGDP <=> dGTP. ATP + dGDP <=> ADP + dGTP (R01857, EC 2.7.4.6). Catalysed by nucleoside-diphosphate kinase: 110846788, 110849118, awd, 110857007.
Step 5: New starting compound: CDP => dCDP. dCDP + Thioredoxin disulfide + H2O <=> Thioredoxin + CDP (R02024, EC 1.17.4.1). Catalysed by ribonucleoside-diphosphate reductase subunit M1: RnrL; ribonucleoside-diphosphate reductase subunit M2: RnrS.
Step 6: dCDP <=> dCTP. ATP + dCDP <=> ADP + dCTP (R02326, EC 2.7.4.6). Catalysed by nucleoside-diphosphate kinase: 110846788, 110849118, awd, 110857007.
Step 7: New starting compound: UDP <=> dUDP. dUDP + Thioredoxin disulfide + H2O <=> Thioredoxin + UDP (R02018, EC 1.17.4.1). Catalysed by ribonucleoside-diphosphate reductase subunit M1: RnrL; ribonucleoside-diphosphate reductase subunit M2: RnrS.
Step 8: dUDP <=> dUTP. ATP + dUDP <=> ADP + dUTP (R02331, EC 2.7.4.6). Catalysed by nucleoside-diphosphate kinase: 110846788, 110849118, awd, 110857007.

Adenine ribonucleotide degradation, AMP => Urate (module M00958, complete in this genome)
Step 1: AMP => IMP. AMP + H2O <=> IMP + Ammonia (R00181, EC 3.5.4.6). Catalysed by AMP deaminase: 110844665.
Step 2: IMP => Inosine. IMP + H2O <=> Inosine + Orthophosphate (R01126, EC 3.1.3.5). Catalysed by 5'-nucleotidase: Nt5b (110850425), 110858688; 5'-nucleotidase: 110859765.
Step 3: From the substrate of step 1: AMP => Adenosine. AMP + H2O <=> Adenosine + Orthophosphate (R00183, EC 3.1.3.5). Catalysed by 5'-nucleotidase: Nt5b, 110858688; 5'-nucleotidase: 110859765.
Step 4: Adenosine => Inosine. Adenosine + H2O <=> Inosine + Ammonia (R01560, EC 3.5.4.4). Catalysed by adenosine deaminase: 110842685; adenosine deaminase CECR1: 110858042.
Step 5: Inosine <=> Hypoxanthine. Inosine + Orthophosphate <=> Hypoxanthine + alpha-D-Ribose 1-phosphate (R01863, EC 2.4.2.1). Catalysed by purine-nucleoside phosphorylase: 110848572, 110853109.
Step 6: Hypoxanthine => Xanthine. Hypoxanthine + NAD+ + H2O <=> Xanthine + NADH + H+ (R01768, EC 1.17.1.4). Catalysed by xanthine dehydrogenase/oxidase: 110842136, 110845042, ry (110845123), 110846051, 110846885, 110850366, 110850372, 110851258, 110853954, 110856936, 110859404, 110860745. Alternatively: Hypoxanthine + Oxygen + H2O <=> Xanthine + Hydrogen peroxide (R01769, EC 1.17.3.2). Catalysed by xanthine dehydrogenase/oxidase: 110842136, 110845042, ry, 110846051, 110846885, 110850366, 110850372, 110851258, 110853954, 110856936, 110859404, 110860745.
Step 7: Xanthine => Urate. Xanthine + NAD+ + H2O <=> Urate + NADH + H+ (R02103, EC 1.17.1.4). Catalysed by xanthine dehydrogenase/oxidase: 110842136, 110845042, ry, 110846051, 110846885, 110850366, 110850372, 110851258, 110853954, 110856936, 110859404, 110860745. Alternatively: Xanthine + H2O + Oxygen <=> Urate + Hydrogen peroxide (R02107, EC 1.17.3.2). Catalysed by xanthine dehydrogenase/oxidase: 110842136, 110845042, ry, 110846051, 110846885, 110850366, 110850372, 110851258, 110853954, 110856936, 110859404, 110860745.

Pyrimidine deoxyribonucleotide biosynthesis, UDP => dTTP (module M00938, complete in this genome)
Step 1: UDP <=> dUDP. Reaction R02018 (RnrL, RnrS), as in step 7 of module M00053.
Step 2: dUDP <=> dUTP. Reaction R02331 (110846788, 110849118, awd, 110857007), as in step 8 of module M00053.
Step 3: dUTP => dUMP. dUTP + H2O <=> dUMP + Diphosphate (R02100, EC 3.6.1.23). Catalysed by dUTP diphosphatase: 110848067, 110850520, 110850557, 110853235, 110854471, 110854828, 110855534, 110855537, 110856494, 110856531, 110858915, 110860732, 110861249.
Step 4: dUMP => dTMP. dUMP + 5,10-Methylenetetrahydrofolate <=> Dihydrofolate + dTMP (R02101, EC 2.1.1.45). Catalysed by thymidylate synthase: 110852384.
Step 5: dTMP => dTDP. ATP + dTMP <=> ADP + dTDP (R02094, EC 2.7.4.9). Catalysed by dTMP kinase: 110842962.
Step 6: dTDP <=> dTTP. ATP + dTDP <=> ADP + dTTP (R02093, EC 2.7.4.6). Catalysed by nucleoside-diphosphate kinase: 110846788, 110849118, awd, 110857007.

Adenine ribonucleotide biosynthesis, IMP => ADP,ATP (module M00049, complete in this genome)
Step 1: IMP => N6-(1,2-Dicarboxyethyl)-AMP. GTP + IMP + L-Aspartate <=> GDP + Orthophosphate + N6-(1,2-Dicarboxyethyl)-AMP (R01135, EC 6.3.4.4). Catalysed by adenylosuccinate synthase: Adss (110844417).
Step 2: N6-(1,2-Dicarboxyethyl)-AMP => AMP. N6-(1,2-Dicarboxyethyl)-AMP <=> Fumarate + AMP (R01083, EC 4.3.2.2). Catalysed by adenylosuccinate lyase: Adsl (110851241).
Step 3: AMP <=> ADP. ATP + AMP <=> 2 ADP (R00127, EC 2.7.4.3). Catalysed by adenylate kinase: 110843554, Ak1 (110846132), 110846985, 110849133; adenylate kinase: Ak6 (110846009). Alternatively: Nucleoside triphosphate + AMP <=> NDP + ADP (R00333, EC 2.7.4.10). Catalysed by nucleoside-triphosphate--adenylate kinase: 110857975.
Step 4: ADP <=> ATP. ATP + NDP <=> ADP + Nucleoside triphosphate (R00331, EC 2.7.4.6). Catalysed by nucleoside-diphosphate kinase: 110846788, 110849118, awd, 110857007.

Guanine ribonucleotide biosynthesis, IMP => GDP,GTP (module M00050, complete in this genome)
Step 1: IMP => Xanthosine 5'-phosphate. IMP + NAD+ + H2O <=> Xanthosine 5'-phosphate + NADH + H+ (R01130, EC 1.1.1.205). Catalysed by IMP dehydrogenase: ras (110853127).
Step 2: Xanthosine 5'-phosphate => GMP. ATP + Xanthosine 5'-phosphate + Ammonia <=> AMP + Diphosphate + GMP (R01230, EC 6.3.5.2). Catalysed by GMP synthase (glutamine-hydrolysing): bur (110845625). Alternatively: ATP + Xanthosine 5'-phosphate + L-Glutamine + H2O <=> AMP + Diphosphate + GMP + L-Glutamate (R01231, EC 6.3.5.2). Catalysed by GMP synthase (glutamine-hydrolysing): bur.
Step 3: GMP <=> GDP. ATP + GMP <=> ADP + GDP (R00332, EC 2.7.4.8). Catalysed by guanylate kinase: 110847992.
Step 4: GDP <=> GTP. ATP + GDP <=> ADP + GTP (R00330, EC 2.7.4.6). Catalysed by nucleoside-diphosphate kinase: 110846788, 110849118, awd, 110857007.

Pyrimidine ribonucleotide biosynthesis, UMP => UDP/UTP,CDP/CTP (module M00052, complete in this genome)
Step 1: UMP <=> UDP. ATP + UMP <=> ADP + UDP (R00158, EC 2.7.4.14). Catalysed by UMP-CMP kinase: Dak1 (110850988); UMP-CMP kinase 2, mitochondrial: 110846071.
Step 2: UDP <=> UTP. ATP + UDP <=> ADP + UTP (R00156, EC 2.7.4.6). Catalysed by nucleoside-diphosphate kinase: 110846788, 110849118, awd, 110857007.
Step 3: UTP => CTP. ATP + UTP + Ammonia <=> ADP + Orthophosphate + CTP (R00571, EC 6.3.4.2). Catalysed by CTP synthase: Ctps (110848571). Alternatively: ATP + UTP + L-Glutamine + H2O <=> ADP + Orthophosphate + CTP + L-Glutamate (R00573, EC 6.3.4.2). Catalysed by CTP synthase: Ctps.
Step 4: CTP <=> CDP. ATP + CDP <=> ADP + CTP (R00570, EC 2.7.4.6). Catalysed by nucleoside-diphosphate kinase: 110846788, 110849118, awd, 110857007.

Guanine ribonucleotide degradation, GMP => Urate (module M00959, complete in this genome)
Step 1: GMP => Guanosine. GMP + H2O <=> Guanosine + Orthophosphate (R01227, EC 3.1.3.5). Catalysed by 5'-nucleotidase: Nt5b, 110858688; 5'-nucleotidase: 110859765.
Step 2: Guanosine <=> Guanine. Guanosine + Orthophosphate <=> Guanine + alpha-D-Ribose 1-phosphate (R02147, EC 2.4.2.1). Catalysed by purine-nucleoside phosphorylase: 110848572, 110853109.
Step 3: Guanine => Xanthine. Guanine + H2O <=> Xanthine + Ammonia (R01676, EC 3.5.4.3). Catalysed by guanine deaminase: DhpD (110848639).
Step 4: Xanthine => Urate. Reaction R02103 (110842136, 110845042, ry, 110846051, 110846885, 110850366, 110850372, 110851258, 110853954, 110856936, 110859404, 110860745), as in step 7 of module M00958. Alternatively: Reaction R02107 (110842136, 110845042, ry, 110846051, 110846885, 110850366, 110850372, 110851258, 110853954, 110856936, 110859404, 110860745), as in step 7 of module M00958.

Further reactions
  ADP => AMP. ADP + H2O <=> AMP + Orthophosphate (R00122, EC 3.6.1.5). Catalysed by apyrase: 110845793.
  Adenine <=> AMP. AMP + Diphosphate <=> Adenine + 5-Phospho-alpha-D-ribose 1-diphosphate (R00190, EC 2.4.2.7). Catalysed by adenine phosphoribosyltransferase: Aprt (110861329).
  GDP => GMP. GDP + H2O <=> GMP + Orthophosphate (R00328, EC 3.6.1.5, 3.6.1.6). Catalysed by apyrase: 110845793; ectonucleoside triphosphate diphosphohydrolase 5/6: 110842722; soluble calcium-activated nucleotidase 1: 110849692, 110853370.
  Deoxyguanosine => dGMP. ATP + Deoxyguanosine <=> ADP + dGMP (R01967, EC 2.7.1.145). Catalysed by deoxynucleoside kinase: 110842433.
  dGMP => Deoxyguanosine. dGMP + H2O <=> Deoxyguanosine + Orthophosphate (R01968, EC 3.1.3.5, 3.1.3.89). Catalysed by 5'-nucleotidase: Nt5b, 110858688; 5'-deoxynucleotidase: 110845739; 5'-nucleotidase: 110859765.
  Deoxyguanosine <=> Guanine. Deoxyguanosine + Orthophosphate <=> Guanine + 2-Deoxy-D-ribose 1-phosphate (R01969, EC 2.4.2.1). Catalysed by purine-nucleoside phosphorylase: 110848572, 110853109.
  dGMP <=> dGDP. ATP + dGMP <=> ADP + dGDP (R02090, EC 2.7.4.8). Catalysed by guanylate kinase: 110847992.
  CDP => CMP. CDP + H2O <=> CMP + Orthophosphate (R00514, EC 3.6.1.5). Catalysed by apyrase: 110845793.
  UMP => Uridine. UMP + H2O <=> Uridine + Orthophosphate (R00963, EC 3.1.3.5). Catalysed by 5'-nucleotidase: Nt5b, 110858688; 5'-nucleotidase: 110859765.
  Uridine => UMP. ATP + Uridine <=> ADP + UMP (R00964, EC 2.7.1.48). Catalysed by uridine kinase: Uck (110846296), l(2)k01209 (110854066).
  Uridine => UMP. GTP + Uridine <=> GDP + UMP (R00968, EC 2.7.1.48). Catalysed by uridine kinase: Uck, l(2)k01209.
  Uridine <=> Uracil. Uridine + Orthophosphate <=> Uracil + alpha-D-Ribose 1-phosphate (R01876, EC 2.4.2.3). Catalysed by uridine phosphorylase: 110848251.
  CMP => Cytidine. CMP + H2O <=> Cytidine + Orthophosphate (R00511, EC 3.1.3.5, 3.1.3.91). Catalysed by 5'-nucleotidase: Nt5b, 110858688; 5'-nucleotidase: 110859765; 7-methylguanosine nucleotidase: 110855884, 110856554, 110858463.
  Cytidine => CMP. ATP + Cytidine <=> ADP + CMP (R00513, EC 2.7.1.48). Catalysed by uridine kinase: Uck, l(2)k01209.
  CMP <=> CDP. ATP + CMP <=> ADP + CDP (R00512, EC 2.7.4.14). Catalysed by UMP-CMP kinase: Dak1; UMP-CMP kinase 2, mitochondrial: 110846071.
  Cytidine => CMP. GTP + Cytidine <=> GDP + CMP (R00517, EC 2.7.1.48). Catalysed by uridine kinase: Uck, l(2)k01209.
  Cytidine => Uridine. Cytidine + H2O <=> Uridine + Ammonia (R01878, EC 3.5.4.5). Catalysed by cytidine deaminase: 110851329.
  dCMP => dUMP. dCMP + H2O <=> dUMP + Ammonia (R01663, EC 3.5.4.12). Catalysed by dCMP deaminase: 110846160.
  dUMP => dUDP. ATP + dUMP <=> ADP + dUDP (R02098, EC 2.7.4.9). Catalysed by dTMP kinase: 110842962.
  dUMP => Deoxyuridine. dUMP + H2O <=> Deoxyuridine + Orthophosphate (R02102, EC 3.1.3.5, 3.1.3.89). Catalysed by 5'-nucleotidase: Nt5b, 110858688; 5'-deoxynucleotidase: 110845739; 5'-nucleotidase: 110859765.
  Deoxyuridine => dUMP. ATP + Deoxyuridine <=> ADP + dUMP (R02099, EC 2.7.1.145). Catalysed by deoxynucleoside kinase: 110842433.
  dCMP => Deoxycytidine. dCMP + H2O <=> Deoxycytidine + Orthophosphate (R01664, EC 3.1.3.5, 3.1.3.89). Catalysed by 5'-nucleotidase: Nt5b, 110858688; 5'-deoxynucleotidase: 110845739; 5'-nucleotidase: 110859765.
  Deoxycytidine => dCMP. ATP + Deoxycytidine <=> ADP + dCMP (R01666, EC 2.7.1.145). Catalysed by deoxynucleoside kinase: 110842433.
  dCMP <=> dCDP. ATP + dCMP <=> ADP + dCDP (R01665, EC 2.7.4.14). Catalysed by UMP-CMP kinase: Dak1; UMP-CMP kinase 2, mitochondrial: 110846071.
  Deoxycytidine => Deoxyuridine. Deoxycytidine + H2O <=> Deoxyuridine + Ammonia (R02485, EC 3.5.4.5). Catalysed by cytidine deaminase: 110851329.
  dTMP => Thymidine. dTMP + H2O <=> Thymidine + Orthophosphate (R01569, EC 3.1.3.5, 3.1.3.89). Catalysed by 5'-nucleotidase: Nt5b, 110858688; 5'-deoxynucleotidase: 110845739; 5'-nucleotidase: 110859765.
  Thymidine => dTMP. ATP + Thymidine <=> ADP + dTMP (R01567, EC 2.7.1.145). Catalysed by deoxynucleoside kinase: 110842433.
  Thymidine <=> Thymine. Thymidine + Orthophosphate <=> Thymine + 2-Deoxy-D-ribose 1-phosphate (R01570, EC 2.4.2.4). Catalysed by thymidine phosphorylase: 110843751.
  dTDP => dTMP. dTDP + H2O <=> dTMP + Orthophosphate (R02092, EC 3.6.1.5). Catalysed by apyrase: 110845793.
  dTTP => dTDP. dTTP + H2O <=> dTDP + Orthophosphate (R02095, EC 3.6.1.5). Catalysed by apyrase: 110845793.
  Adenosine <=> AMP. ATP + Adenosine <=> ADP + AMP (R00185, EC 2.7.1.20). Catalysed by adenosine kinase: Adk2 (110845214), 110858482.
  Adenosine <=> Adenine. Adenosine + Orthophosphate <=> Adenine + alpha-D-Ribose 1-phosphate (R01561, EC 2.4.2.1). Catalysed by purine-nucleoside phosphorylase: 110848572, 110853109.
  Xanthosine 5'-phosphate => Xanthosine. Xanthosine 5'-phosphate + H2O <=> Xanthosine + Orthophosphate (R02719, EC 3.1.3.5). Catalysed by 5'-nucleotidase: Nt5b, 110858688; 5'-nucleotidase: 110859765.
  Xanthosine <=> Xanthine. Xanthosine + Orthophosphate <=> Xanthine + alpha-D-Ribose 1-phosphate (R02297, EC 2.4.2.1). Catalysed by purine-nucleoside phosphorylase: 110848572, 110853109.
  ATP => ADP. ATP + H2O <=> ADP + Orthophosphate (R00086, EC 3.6.1.5). Catalysed by apyrase: 110845793.
  GTP => GDP. GTP + H2O <=> GDP + Orthophosphate (R00335, EC 3.6.1.5). Catalysed by apyrase: 110845793.
  UTP => UDP. UTP + H2O <=> UDP + Orthophosphate (R00159, EC 3.6.1.5). Catalysed by apyrase: 110845793.
  CTP => CDP. CTP + H2O <=> CDP + Orthophosphate (R00569, EC 3.6.1.5). Catalysed by apyrase: 110845793.
  XTP => Xanthosine 5'-phosphate. XTP + H2O <=> Xanthosine 5'-phosphate + Diphosphate (R02720, EC 3.6.1.66). Catalysed by XTP/dITP diphosphohydrolase: 110847755.
  dIDP <=> dITP. ATP + dIDP <=> ADP + dITP (R03530, EC 2.7.4.6). Catalysed by nucleoside-diphosphate kinase: 110846788, 110849118, awd, 110857007.
  dITP => 2'-Deoxyinosine 5'-phosphate. dITP + H2O <=> 2'-Deoxyinosine 5'-phosphate + Diphosphate (R03531, EC 3.6.1.66). Catalysed by XTP/dITP diphosphohydrolase: 110847755.
  2'-Deoxyinosine 5'-phosphate => Deoxyinosine. 2'-Deoxyinosine 5'-phosphate + H2O <=> Deoxyinosine + Orthophosphate (R12958, EC 3.1.3.5, 3.1.3.89). Catalysed by 5'-nucleotidase: Nt5b, 110858688; 5'-deoxynucleotidase: 110845739; 5'-nucleotidase: 110859765.
  Deoxyinosine <=> Hypoxanthine. Deoxyinosine + Orthophosphate <=> Hypoxanthine + 2-Deoxy-D-ribose 1-phosphate (R02748, EC 2.4.2.1). Catalysed by purine-nucleoside phosphorylase: 110848572, 110853109.
  dIDP => 2'-Deoxyinosine 5'-phosphate. dIDP + H2O <=> 2'-Deoxyinosine 5'-phosphate + Orthophosphate (R10235, EC 3.6.1.64). Catalysed by U8 snoRNA-decapping enzyme: 110851310.
  ITP => IDP. ITP + H2O <=> IDP + Orthophosphate (R00719, EC 3.6.1.5). Catalysed by apyrase: 110845793.
  IDP <=> ITP. ATP + IDP <=> ADP + ITP (R00722, EC 2.7.4.6). Catalysed by nucleoside-diphosphate kinase: 110846788, 110849118, awd, 110857007.
  IDP => IMP. IDP + H2O <=> IMP + Orthophosphate (R00961, EC 3.6.1.5, 3.6.1.6, 3.6.1.64). Catalysed by apyrase: 110845793; ectonucleoside triphosphate diphosphohydrolase 5/6: 110842722; soluble calcium-activated nucleotidase 1: 110849692, 110853370; U8 snoRNA-decapping enzyme: 110851310.
  dAMP <=> dADP. ATP + dAMP <=> ADP + dADP (R01547, EC 2.7.4.3). Catalysed by adenylate kinase: 110843554, Ak1, 110846985, 110849133; adenylate kinase: Ak6.
  dAMP => Deoxyadenosine. dAMP + H2O <=> Deoxyadenosine + Orthophosphate (R02088, EC 3.1.3.5, 3.1.3.89). Catalysed by 5'-nucleotidase: Nt5b, 110858688; 5'-deoxynucleotidase: 110845739; 5'-nucleotidase: 110859765.
  Deoxyadenosine => dAMP. ATP + Deoxyadenosine <=> ADP + dAMP (R02089, EC 2.7.1.145). Catalysed by deoxynucleoside kinase: 110842433.
  Deoxyadenosine => Deoxyinosine. Deoxyadenosine + H2O <=> Deoxyinosine + Ammonia (R02556, EC 3.5.4.4). Catalysed by adenosine deaminase: 110842685; adenosine deaminase CECR1: 110858042.
  Deoxyadenosine <=> Adenine. Deoxyadenosine + Orthophosphate <=> Adenine + 2-Deoxy-D-ribose 1-phosphate (R02557, EC 2.4.2.1). Catalysed by purine-nucleoside phosphorylase: 110848572, 110853109.

Modules complete in this genome
  Adenine ribonucleotide biosynthesis, IMP => ADP,ATP (M00049)
  Guanine ribonucleotide biosynthesis, IMP => GDP,GTP (M00050)
  Pyrimidine ribonucleotide biosynthesis, UMP => UDP/UTP,CDP/CTP (M00052)
  Deoxyribonucleotide biosynthesis, ADP/GDP/CDP/UDP => dATP/dGTP/dCTP/dUTP (M00053)
  Pyrimidine deoxyribonucleotide biosynthesis, UDP => dTTP (M00938)
  Guanine ribonucleotide degradation, GMP => Urate (M00959)
  Adenine ribonucleotide degradation, AMP => Urate (M00958)
